# Fatty acid biosynthesis - Escherichia coli O145:H28 RM13514 (EHEC)
KEGG pathway ecoo00061
Organism: Escherichia coli O145:H28 RM13514 (EHEC) (Prokaryotes > Bacteria > Enterobacteria > Escherichia)
Derived from the reference map by orthology, which does not show that the pathway is active here.
Class: Metabolism > Lipid metabolism

## Fatty acid biosynthesis, elongation (module M00083, complete in this genome)
1) Acetyl-[acyl-carrier protein] + Malonyl-[acyl-carrier protein] => Acetoacetyl-[acp]. Acetyl-[acyl-carrier protein] + Malonyl-[acyl-carrier protein] <=> Acetoacetyl-[acp] + CO2 + Acyl-carrier protein (R04355, EC 2.3.1.179, 2.3.1.41). Catalysed by 3-oxoacyl-[acyl-carrier-protein] synthase I: fabB (ECRM13514_3082), ECRM13514_4444; 3-oxoacyl-[acyl-carrier-protein] synthase II: fabF (ECRM13514_1387), fabB_2 (ECRM13514_4447).
2) Acetoacetyl-[acp] <=> (3R)-3-Hydroxybutanoyl-[acyl-carrier protein]. (3R)-3-Hydroxybutanoyl-[acyl-carrier protein] + NADP+ <=> Acetoacetyl-[acp] + NADPH + H+ (R04533, EC 1.1.1.100). Catalysed by 3-oxoacyl-[acyl-carrier protein] reductase: fabG (ECRM13514_1385), fabG_2 (ECRM13514_4446).
3) (3R)-3-Hydroxybutanoyl-[acyl-carrier protein] <=> But-2-enoyl-[acyl-carrier protein]. (3R)-3-Hydroxybutanoyl-[acyl-carrier protein] <=> But-2-enoyl-[acyl-carrier protein] + H2O (R04428, EC 4.2.1.59). Catalysed by 3-hydroxyacyl-[acyl-carrier protein] dehydratase / trans-2-decenoyl-[acyl-carrier protein] isomerase: fabA (ECRM13514_1060); 3-hydroxyacyl-[acyl-carrier-protein] dehydratase: fabZ (ECRM13514_0188).
4) But-2-enoyl-[acyl-carrier protein] <=> Butyryl-[acp]. Butyryl-[acp] + NAD+ <=> But-2-enoyl-[acyl-carrier protein] + NADH + H+ (R04429, EC 1.3.1.9). Catalysed by enoyl-[acyl-carrier protein] reductase I: fabI (ECRM13514_1708). Alternatively: Butyryl-[acp] + NADP+ <=> But-2-enoyl-[acyl-carrier protein] + NADPH + H+ (R04430, EC 1.3.1.10). Catalysed by enoyl-[acyl-carrier protein] reductase I: fabI.
5) Butyryl-[acp] + Malonyl-[acyl-carrier protein] => 3-Oxohexanoyl-[acp]. Butyryl-[acp] + Malonyl-[acyl-carrier protein] <=> 3-Oxohexanoyl-[acp] + CO2 + Acyl-carrier protein (R04952, EC 2.3.1.179, 2.3.1.41). Catalysed by 3-oxoacyl-[acyl-carrier-protein] synthase I: fabB, ECRM13514_4444; 3-oxoacyl-[acyl-carrier-protein] synthase II: fabF, fabB_2.
6) 3-Oxohexanoyl-[acp] <=> (3R)-3-Hydroxyhexanoyl-[acyl-carrier protein]. (3R)-3-Hydroxyhexanoyl-[acyl-carrier protein] + NADP+ <=> 3-Oxohexanoyl-[acp] + NADPH + H+ (R04953, EC 1.1.1.100). Catalysed by 3-oxoacyl-[acyl-carrier protein] reductase: fabG, fabG_2.
7) (3R)-3-Hydroxyhexanoyl-[acyl-carrier protein] <=> trans-Hex-2-enoyl-[acp]. (3R)-3-Hydroxyhexanoyl-[acyl-carrier protein] <=> trans-Hex-2-enoyl-[acp] + H2O (R04954, EC 4.2.1.59). Catalysed by 3-hydroxyacyl-[acyl-carrier protein] dehydratase / trans-2-decenoyl-[acyl-carrier protein] isomerase: fabA; 3-hydroxyacyl-[acyl-carrier-protein] dehydratase: fabZ.
8) trans-Hex-2-enoyl-[acp] <=> Hexanoyl-[acp]. Hexanoyl-[acp] + NAD+ <=> trans-Hex-2-enoyl-[acp] + NADH + H+ (R04955, EC 1.3.1.9). Catalysed by enoyl-[acyl-carrier protein] reductase I: fabI. Alternatively: Hexanoyl-[acp] + NADP+ <=> trans-Hex-2-enoyl-[acp] + NADPH + H+ (R04956, EC 1.3.1.10). Catalysed by enoyl-[acyl-carrier protein] reductase I: fabI.
9) Hexanoyl-[acp] + Malonyl-[acyl-carrier protein] => 3-Oxooctanoyl-[acp]. Hexanoyl-[acp] + Malonyl-[acyl-carrier protein] <=> 3-Oxooctanoyl-[acp] + CO2 + Acyl-carrier protein (R04957, EC 2.3.1.179, 2.3.1.41). Catalysed by 3-oxoacyl-[acyl-carrier-protein] synthase I: fabB, ECRM13514_4444; 3-oxoacyl-[acyl-carrier-protein] synthase II: fabF, fabB_2.
10) 3-Oxooctanoyl-[acp] <=> (3R)-3-Hydroxyoctanoyl-[acyl-carrier protein]. (3R)-3-Hydroxyoctanoyl-[acyl-carrier protein] + NADP+ <=> 3-Oxooctanoyl-[acp] + NADPH + H+ (R04536, EC 1.1.1.100). Catalysed by 3-oxoacyl-[acyl-carrier protein] reductase: fabG, fabG_2.
11) (3R)-3-Hydroxyoctanoyl-[acyl-carrier protein] <=> trans-Oct-2-enoyl-[acp]. (3R)-3-Hydroxyoctanoyl-[acyl-carrier protein] <=> trans-Oct-2-enoyl-[acp] + H2O (R04537, EC 4.2.1.59). Catalysed by 3-hydroxyacyl-[acyl-carrier protein] dehydratase / trans-2-decenoyl-[acyl-carrier protein] isomerase: fabA; 3-hydroxyacyl-[acyl-carrier-protein] dehydratase: fabZ.
12) trans-Oct-2-enoyl-[acp] <=> Octanoyl-[acp]. Octanoyl-[acp] + NAD+ <=> trans-Oct-2-enoyl-[acp] + NADH + H+ (R04958, EC 1.3.1.9). Catalysed by enoyl-[acyl-carrier protein] reductase I: fabI. Alternatively: Octanoyl-[acp] + NADP+ <=> trans-Oct-2-enoyl-[acp] + NADPH + H+ (R04959, EC 1.3.1.10). Catalysed by enoyl-[acyl-carrier protein] reductase I: fabI.
13) Octanoyl-[acp] + Malonyl-[acyl-carrier protein] => 3-Oxodecanoyl-[acp]. Octanoyl-[acp] + Malonyl-[acyl-carrier protein] <=> 3-Oxodecanoyl-[acp] + CO2 + Acyl-carrier protein (R04960, EC 2.3.1.179, 2.3.1.41). Catalysed by 3-oxoacyl-[acyl-carrier-protein] synthase I: fabB, ECRM13514_4444; 3-oxoacyl-[acyl-carrier-protein] synthase II: fabF, fabB_2.
14) 3-Oxodecanoyl-[acp] <=> (3R)-3-Hydroxydecanoyl-[acyl-carrier protein]. (3R)-3-Hydroxydecanoyl-[acyl-carrier protein] + NADP+ <=> 3-Oxodecanoyl-[acp] + NADPH (R04534, EC 1.1.1.100). Catalysed by 3-oxoacyl-[acyl-carrier protein] reductase: fabG, fabG_2.
15) (3R)-3-Hydroxydecanoyl-[acyl-carrier protein] <=> trans-Dec-2-enoyl-[acp]. (3R)-3-Hydroxydecanoyl-[acyl-carrier protein] <=> trans-Dec-2-enoyl-[acp] + H2O (R04535, EC 4.2.1.59). Catalysed by 3-hydroxyacyl-[acyl-carrier protein] dehydratase / trans-2-decenoyl-[acyl-carrier protein] isomerase: fabA; 3-hydroxyacyl-[acyl-carrier-protein] dehydratase: fabZ.
16) trans-Dec-2-enoyl-[acp] <=> Decanoyl-[acp]. Decanoyl-[acp] + NAD+ <=> trans-Dec-2-enoyl-[acp] + NADH + H+ (R04961, EC 1.3.1.9). Catalysed by enoyl-[acyl-carrier protein] reductase I: fabI. Alternatively: Decanoyl-[acp] + NADP+ <=> trans-Dec-2-enoyl-[acp] + NADPH + H+ (R04962, EC 1.3.1.10). Catalysed by enoyl-[acyl-carrier protein] reductase I: fabI.
17) Decanoyl-[acp] + Malonyl-[acyl-carrier protein] => 3-Oxododecanoyl-[acp]. Decanoyl-[acp] + Malonyl-[acyl-carrier protein] <=> 3-Oxododecanoyl-[acp] + CO2 + Acyl-carrier protein (R04963, EC 2.3.1.179, 2.3.1.41). Catalysed by 3-oxoacyl-[acyl-carrier-protein] synthase I: fabB, ECRM13514_4444; 3-oxoacyl-[acyl-carrier-protein] synthase II: fabF, fabB_2.
18) 3-Oxododecanoyl-[acp] <=> (3R)-3-Hydroxydodecanoyl-[acyl-carrier protein]. (3R)-3-Hydroxydodecanoyl-[acyl-carrier protein] + NADP+ <=> 3-Oxododecanoyl-[acp] + NADPH + H+ (R04964, EC 1.1.1.100). Catalysed by 3-oxoacyl-[acyl-carrier protein] reductase: fabG, fabG_2.
19) (3R)-3-Hydroxydodecanoyl-[acyl-carrier protein] <=> trans-Dodec-2-enoyl-[acp]. (3R)-3-Hydroxydodecanoyl-[acyl-carrier protein] <=> trans-Dodec-2-enoyl-[acp] + H2O (R04965, EC 4.2.1.59). Catalysed by 3-hydroxyacyl-[acyl-carrier protein] dehydratase / trans-2-decenoyl-[acyl-carrier protein] isomerase: fabA; 3-hydroxyacyl-[acyl-carrier-protein] dehydratase: fabZ.
20) trans-Dodec-2-enoyl-[acp] <=> Dodecanoyl-[acyl-carrier protein]. Dodecanoyl-[acyl-carrier protein] + NAD+ <=> trans-Dodec-2-enoyl-[acp] + NADH + H+ (R04724, EC 1.3.1.9). Catalysed by enoyl-[acyl-carrier protein] reductase I: fabI. Alternatively: Dodecanoyl-[acyl-carrier protein] + NADP+ <=> trans-Dodec-2-enoyl-[acp] + NADPH + H+ (R04725, EC 1.3.1.10). Catalysed by enoyl-[acyl-carrier protein] reductase I: fabI.
21) Dodecanoyl-[acyl-carrier protein] + Malonyl-[acyl-carrier protein] => 3-Oxotetradecanoyl-[acp]. Dodecanoyl-[acyl-carrier protein] + Malonyl-[acyl-carrier protein] <=> 3-Oxotetradecanoyl-[acp] + CO2 + Acyl-carrier protein (R04726, EC 2.3.1.179, 2.3.1.41). Catalysed by 3-oxoacyl-[acyl-carrier-protein] synthase I: fabB, ECRM13514_4444; 3-oxoacyl-[acyl-carrier-protein] synthase II: fabF, fabB_2.
22) 3-Oxotetradecanoyl-[acp] <=> (3R)-3-Hydroxytetradecanoyl-[acyl-carrier protein]. (3R)-3-Hydroxytetradecanoyl-[acyl-carrier protein] + NADP+ <=> 3-Oxotetradecanoyl-[acp] + NADPH + H+ (R04566, EC 1.1.1.100). Catalysed by 3-oxoacyl-[acyl-carrier protein] reductase: fabG, fabG_2.
23) (3R)-3-Hydroxytetradecanoyl-[acyl-carrier protein] <=> trans-Tetradec-2-enoyl-[acp]. (3R)-3-Hydroxytetradecanoyl-[acyl-carrier protein] <=> trans-Tetradec-2-enoyl-[acp] + H2O (R04568, EC 4.2.1.59). Catalysed by 3-hydroxyacyl-[acyl-carrier protein] dehydratase / trans-2-decenoyl-[acyl-carrier protein] isomerase: fabA; 3-hydroxyacyl-[acyl-carrier-protein] dehydratase: fabZ.
24) trans-Tetradec-2-enoyl-[acp] <=> Tetradecanoyl-[acp]. Tetradecanoyl-[acp] + NAD+ <=> trans-Tetradec-2-enoyl-[acp] + NADH + H+ (R04966, EC 1.3.1.9). Catalysed by enoyl-[acyl-carrier protein] reductase I: fabI. Alternatively: Tetradecanoyl-[acp] + NADP+ <=> trans-Tetradec-2-enoyl-[acp] + NADPH + H+ (R04967, EC 1.3.1.10). Catalysed by enoyl-[acyl-carrier protein] reductase I: fabI.
25) Tetradecanoyl-[acp] + Malonyl-[acyl-carrier protein] => 3-Oxohexadecanoyl-[acp]. Tetradecanoyl-[acp] + Malonyl-[acyl-carrier protein] <=> 3-Oxohexadecanoyl-[acp] + CO2 + Acyl-carrier protein (R04968, EC 2.3.1.179, 2.3.1.41). Catalysed by 3-oxoacyl-[acyl-carrier-protein] synthase I: fabB, ECRM13514_4444; 3-oxoacyl-[acyl-carrier-protein] synthase II: fabF, fabB_2.
26) 3-Oxohexadecanoyl-[acp] <=> (3R)-3-Hydroxypalmitoyl-[acyl-carrier protein]. (3R)-3-Hydroxypalmitoyl-[acyl-carrier protein] + NADP+ <=> 3-Oxohexadecanoyl-[acp] + NADPH + H+ (R04543, EC 1.1.1.100). Catalysed by 3-oxoacyl-[acyl-carrier protein] reductase: fabG, fabG_2.
27) (3R)-3-Hydroxypalmitoyl-[acyl-carrier protein] <=> trans-Hexadec-2-enoyl-[acp]. (3R)-3-Hydroxypalmitoyl-[acyl-carrier protein] <=> trans-Hexadec-2-enoyl-[acp] + H2O (R04544, EC 4.2.1.59). Catalysed by 3-hydroxyacyl-[acyl-carrier protein] dehydratase / trans-2-decenoyl-[acyl-carrier protein] isomerase: fabA; 3-hydroxyacyl-[acyl-carrier-protein] dehydratase: fabZ.
28) trans-Hexadec-2-enoyl-[acp] <=> Hexadecanoyl-[acp]. Hexadecanoyl-[acp] + NAD+ <=> trans-Hexadec-2-enoyl-[acp] + NADH + H+ (R04969, EC 1.3.1.9). Catalysed by enoyl-[acyl-carrier protein] reductase I: fabI. Alternatively: Hexadecanoyl-[acp] + NADP+ <=> trans-Hexadec-2-enoyl-[acp] + NADPH + H+ (R04970, EC 1.3.1.10). Catalysed by enoyl-[acyl-carrier protein] reductase I: fabI.

## Fatty acid biosynthesis, initiation (module M00082, complete in this genome)
1) Acetyl-CoA <=> Malonyl-CoA. ATP + Acetyl-CoA + HCO3- <=> ADP + Orthophosphate + Malonyl-CoA (R00742, EC 6.4.1.2). Catalysed by acetyl-CoA carboxylase, biotin carboxylase subunit: accC (ECRM13514_4209); acetyl-CoA carboxylase carboxyl transferase subunit alpha: accA (ECRM13514_0193); acetyl-CoA carboxylase carboxyl transferase subunit beta: accD (ECRM13514_3074); acetyl-CoA carboxylase biotin carboxyl carrier protein: accB (ECRM13514_4208).
2) Malonyl-CoA => Malonyl-[acyl-carrier protein]. Malonyl-CoA + Acyl-carrier protein <=> CoA + Malonyl-[acyl-carrier protein] (R01626, EC 2.3.1.39). Catalysed by [acyl-carrier-protein] S-malonyltransferase: fabD (ECRM13514_1384).
3) From the substrate of step 1: Acetyl-CoA => Acetyl-[acyl-carrier protein]. Reaction R01624. No gene is listed for this step.
4) Acetyl-[acyl-carrier protein] + Malonyl-[acyl-carrier protein] => Acetoacetyl-[acp]. Reaction R04355 (fabB, ECRM13514_4444, fabF, fabB_2), as in step 1 of module M00083.
Alternative to steps 3-4: Acetyl-CoA + Malonyl-[acyl-carrier protein] => Acetoacetyl-[acp]. Acetyl-CoA + Malonyl-[acyl-carrier protein] <=> Acetoacetyl-[acp] + CoA + CO2 (R10707, EC 2.3.1.180). Catalysed by 3-oxoacyl-[acyl-carrier-protein] synthase III: fabH (ECRM13514_1383).

## Further reactions
Hexadecanoic acid => Palmitoyl-CoA. ATP + Hexadecanoic acid + CoA <=> AMP + Palmitoyl-CoA + Diphosphate (R01280, EC 6.2.1.3). Catalysed by long-chain-fatty-acid---CoA ligase: fadD (ECRM13514_2308).
Acyl-[acyl-carrier protein] + Malonyl-[acyl-carrier protein] => 3-Oxoacyl-[acyl-carrier protein]. Acyl-[acyl-carrier protein] + Malonyl-[acyl-carrier protein] <=> 3-Oxoacyl-[acyl-carrier protein] + CO2 + Acyl-carrier protein (R02768, EC 2.3.1.179, 2.3.1.41). Catalysed by 3-oxoacyl-[acyl-carrier-protein] synthase I: fabB, ECRM13514_4444; 3-oxoacyl-[acyl-carrier-protein] synthase II: fabF, fabB_2.
3-Oxoacyl-[acyl-carrier protein] <=> (3R)-3-Hydroxyacyl-[acyl-carrier protein]. (3R)-3-Hydroxyacyl-[acyl-carrier protein] + NADP+ <=> 3-Oxoacyl-[acyl-carrier protein] + NADPH + H+ (R02767, EC 1.1.1.100). Catalysed by 3-oxoacyl-[acyl-carrier protein] reductase: fabG, fabG_2.
(3R)-3-Hydroxyacyl-[acyl-carrier protein] <=> trans-2,3-Dehydroacyl-[acyl-carrier protein]. (3R)-3-Hydroxyacyl-[acyl-carrier protein] <=> trans-2,3-Dehydroacyl-[acyl-carrier protein] + H2O (R10208, EC 4.2.1.59). Catalysed by 3-hydroxyacyl-[acyl-carrier protein] dehydratase / trans-2-decenoyl-[acyl-carrier protein] isomerase: fabA; 3-hydroxyacyl-[acyl-carrier-protein] dehydratase: fabZ.
trans-2,3-Dehydroacyl-[acyl-carrier protein] <=> Acyl-[acyl-carrier protein]. Acyl-[acyl-carrier protein] + NAD+ <=> trans-2,3-Dehydroacyl-[acyl-carrier protein] + NADH + H+ (R01403, EC 1.3.1.9). Catalysed by enoyl-[acyl-carrier protein] reductase I: fabI.
trans-2,3-Dehydroacyl-[acyl-carrier protein] <=> Acyl-[acyl-carrier protein]. Acyl-[acyl-carrier protein] + NADP+ <=> trans-2,3-Dehydroacyl-[acyl-carrier protein] + NADPH + H+ (R01404, EC 1.3.1.10). Catalysed by enoyl-[acyl-carrier protein] reductase I: fabI.
Hexadecanoyl-[acp] + Malonyl-[acyl-carrier protein] => 3-Oxostearoyl-[acp]. Hexadecanoyl-[acp] + Malonyl-[acyl-carrier protein] <=> 3-Oxostearoyl-[acp] + Acyl-carrier protein + CO2 (R07762, EC 2.3.1.179, 2.3.1.41). Catalysed by 3-oxoacyl-[acyl-carrier-protein] synthase I: fabB, ECRM13514_4444; 3-oxoacyl-[acyl-carrier-protein] synthase II: fabF, fabB_2.
3-Oxostearoyl-[acp] <=> (3R)-3-Hydroxyoctadecanoyl-[acyl-carrier protein]. 3-Oxostearoyl-[acp] + NADPH + H+ <=> (3R)-3-Hydroxyoctadecanoyl-[acyl-carrier protein] + NADP+ (R07763, EC 1.1.1.100). Catalysed by 3-oxoacyl-[acyl-carrier protein] reductase: fabG, fabG_2.
(3R)-3-Hydroxyoctadecanoyl-[acyl-carrier protein] <=> (2E)-Octadecenoyl-[acp]. (3R)-3-Hydroxyoctadecanoyl-[acyl-carrier protein] <=> (2E)-Octadecenoyl-[acp] + H2O (R07764, EC 2.3.1.-, 4.2.1.-). Catalysed by 3-hydroxyacyl-[acyl-carrier-protein] dehydratase: fabZ.
(2E)-Octadecenoyl-[acp] <=> Octadecanoyl-[acyl-carrier protein]. (2E)-Octadecenoyl-[acp] + NADH + H+ <=> Octadecanoyl-[acyl-carrier protein] + NAD+ (R07765, EC 1.3.1.9). Catalysed by enoyl-[acyl-carrier protein] reductase I: fabI.
trans-Dec-2-enoyl-[acp] <=> cis-Dec-3-enoyl-[acp] (R07639, EC 5.3.3.14). Catalysed by 3-hydroxyacyl-[acyl-carrier protein] dehydratase / trans-2-decenoyl-[acyl-carrier protein] isomerase: fabA.
Long-chain fatty acid => Long-chain acyl-CoA. ATP + Long-chain fatty acid + CoA <=> AMP + Diphosphate + Long-chain acyl-CoA (R00390, EC 6.2.1.3). Catalysed by long-chain-fatty-acid---CoA ligase: fadD.

## Other genes on the map
acpP (ECRM13514_1386): Acyl carrier protein [K02078]
ECRM13514_3880: Phosphopantetheine-binding acyl carrier protein [K02078]
ECRM13514_4434: Acyl carrier protein (ACP1) [K02078]
ECRM13514_4435: Acyl carrier protein (ACP2) [K02078]

## Modules complete in this genome
beta-Oxidation, acyl-CoA synthesis (M00086)
Fatty acid biosynthesis, initiation (M00082)
Fatty acid biosynthesis, elongation (M00083)
